KBase model GCF_000015445.1: One carbon pool by folate
Organism: Bartonella bacilliformis KC583
6 reactions and 3 genes.
The model file names no subsystems; reactions are grouped by the subsystem or pathway that their identifiers have in BiGG, VMH, KEGG or MetaCyc, so a group may be only a fragment of its pathway.

reaction | equation | compartment | EC | gene rule | PMID
5,10-methylenetetrahydrofolate:NADP+ oxidoreductase | NADP + 5-10-Methylenetetrahydrofolate <=> NADPH + 5-10-Methenyltetrahydrofolate | cytosol | 1.5.1.5 | folD | -
5,10-Methenyltetrahydrofolate 5-hydrolase(decyclizing) | H2O + 5-10-Methenyltetrahydrofolate <=> H+ + 10-Formyltetrahydrofolate | cytosol | 3.5.4.9 | folD | -
5-Formyltetrahydrofolate cyclo-ligase (ADP-forming) | ATP + 5-Formyltetrahydrofolate => ADP + Phosphate + 5-10-Methenyltetrahydrofolate | cytosol | 6.3.3.2 | BARBAKC583_RS00985 | -
5,6,7,8-Tetrahydrofolate:NADP+ oxidoreductase | NADP + Tetrahydrofolate <=> NADPH + H+ + Dihydrofolate | cytosol | 1.5.1.3 | BARBAKC583_RS04475 | -
Dihydrofolate:NADP+ oxidoreductase | NADP + Dihydrofolate <=> NADPH + H+ + Folate | cytosol | 1.5.1.3 | BARBAKC583_RS04475 | -
5-methyltetrahydrofolate:NAD+ oxidoreductase | NADH + H+ + 5-10-Methylenetetrahydrofolate => NAD + 5-Methyltetrahydrofolate | cytosol | 1.5.1.20 | - | -

Genes: folD, BARBAKC583_RS00985, BARBAKC583_RS04475